One subsystem of Rectum.out.p_ctg.gfa.seq.fa.len.circular.fa.122 (ParkinsonLab/ChickenGIT_modeling), a genome-scale metabolic model of an organism or community that the file does not name: 27 reactions and 3 genes.

reaction | equation | compartment | EC | gene rule | PMID
Dodecanoyl-[acyl-carrier protein]:malonyl-CoA C-acyltransferase(decarboxylating, oxoacyl- and enoyl-reducing) | H+ + NADH + (2E)-Dodecenoyl-[acp] → NAD + Dodecanoyl-ACP | cytosol | 2.3.1.85, 2.3.1.86 | Rectum_out_p_ctg_gfa_seq_fa_len_circular_1064524_1063010 or Rectum_out_p_ctg_gfa_seq_fa_len_circular_327623_328285 or Rectum_out_p_ctg_gfa_seq_fa_len_circular_334841_335593 | -
(3R)-3-Hydroxybutanoyl-[acyl-carrier-protein] hydro-lyase | (R)-3-Hydroxybutanoyl-[acyl-carrier protein] → H2O + But-2-enoyl-[acyl-carrier protein] | cytosol | 4.2.1.59, 4.2.1.58, 4.2.1.60, 4.2.1.61 | - | -
Butyryl-[acyl-carrier protein]:malonyl-CoA C-acyltransferase(decarboxylating, oxoacyl- and enoyl-reducing) | H+ + NADH + But-2-enoyl-[acyl-carrier protein] → NAD + Butyryl-ACP | cytosol | 2.3.1.85, 2.3.1.86 | Rectum_out_p_ctg_gfa_seq_fa_len_circular_1064524_1063010 or Rectum_out_p_ctg_gfa_seq_fa_len_circular_327623_328285 or Rectum_out_p_ctg_gfa_seq_fa_len_circular_334841_335593 | -
3-hydroxyacyl-[acyl-carrier-protein] dehydratase (n-C4:0) | (R)-3-Hydroxyacyl-[acyl-carrier protein] ⇌ H2O + But-2-enoyl-[acyl-carrier protein] | cytosol | 4.2.1.59, 4.2.1.58, 4.2.1.60, 4.2.1.61 | - | -
(3R)-3-Hydroxybutanoyl-[acyl-carrier-protein] hydro-lyase | D-3-Hydroxyhexanoyl-[acp] ⇌ H2O + (2E)-Hexenoyl-[acp] | cytosol | 2.3.1.85, 2.3.1.86 | Rectum_out_p_ctg_gfa_seq_fa_len_circular_1064524_1063010 or Rectum_out_p_ctg_gfa_seq_fa_len_circular_327623_328285 | -
Hexanoyl-[acyl-carrier protein]:malonyl-CoA C-acyltransferase(decarboxylating, oxoacyl- and enoyl-reducing) | H+ + NADH + (2E)-Hexenoyl-[acp] → NAD + Hexanoyl-ACP | cytosol | 2.3.1.85, 2.3.1.86 | Rectum_out_p_ctg_gfa_seq_fa_len_circular_1064524_1063010 or Rectum_out_p_ctg_gfa_seq_fa_len_circular_327623_328285 or Rectum_out_p_ctg_gfa_seq_fa_len_circular_334841_335593 | -
(3R)-3-Hydroxypalmitoyl-[acyl-carrier-protein] hydro-lyase | R-3-hydroxypalmitoyl-acyl-carrierprotein- ⇌ H2O + (2E)-Hexadecenoyl-[acp] | cytosol | 2.3.1.85, 2.3.1.86 | Rectum_out_p_ctg_gfa_seq_fa_len_circular_1064524_1063010 or Rectum_out_p_ctg_gfa_seq_fa_len_circular_327623_328285 | -
Hexadecanoyl-[acyl-carrier protein]:malonyl-CoA C-acyltransferase(decarboxylating, oxoacyl- and enoyl-reducing) | H+ + NADH + (2E)-Hexadecenoyl-[acp] → NAD + hexadecanoyl-acp | cytosol | 2.3.1.85, 2.3.1.86 | Rectum_out_p_ctg_gfa_seq_fa_len_circular_1064524_1063010 or Rectum_out_p_ctg_gfa_seq_fa_len_circular_327623_328285 or Rectum_out_p_ctg_gfa_seq_fa_len_circular_334841_335593 | -
trans hexadecenoyl-[acp] reductase | H+ + NADH + (2E)-Hexadecenoyl-[acp] → NAD + Palmitoyl-ACP | cytosol | 1.3.1.9 | Rectum_out_p_ctg_gfa_seq_fa_len_circular_334841_335593 | -
(3R)-3-Hydroxybutanoyl-[acyl-carrier-protein] hydro-lyase | (R)-3-Hydroxydecanoyl-[acyl-carrier protein] ⇌ H2O + (2E)-Decenoyl-[acp] | cytosol | 2.3.1.85, 2.3.1.86 | Rectum_out_p_ctg_gfa_seq_fa_len_circular_1064524_1063010 or Rectum_out_p_ctg_gfa_seq_fa_len_circular_327623_328285 | -
Decanoyl-[acyl-carrier protein]:malonyl-CoA C-acyltransferase(decarboxylating, oxoacyl- and enoyl-reducing) | H+ + NADH + (2E)-Decenoyl-[acp] → NAD + Decanoyl-ACP | cytosol | 2.3.1.85, 2.3.1.86 | Rectum_out_p_ctg_gfa_seq_fa_len_circular_1064524_1063010 or Rectum_out_p_ctg_gfa_seq_fa_len_circular_327623_328285 or Rectum_out_p_ctg_gfa_seq_fa_len_circular_334841_335593 | -
(3R)-3-Hydroxybutanoyl-[acyl-carrier-protein] hydro-lyase | (R)-3-Hydroxyoctanoyl-[acyl-carrier protein] → H2O + (2E)-Octenoyl-[acp] | cytosol | 2.3.1.85, 2.3.1.86 | Rectum_out_p_ctg_gfa_seq_fa_len_circular_1064524_1063010 or Rectum_out_p_ctg_gfa_seq_fa_len_circular_327623_328285 | -
Octanoyl-[acyl-carrier protein]:malonyl-CoA C-acyltransferase(decarboxylating, oxoacyl- and enoyl-reducing) | H+ + NADH + (2E)-Octenoyl-[acp] → NAD + Octanoyl-ACP | cytosol | 2.3.1.85, 2.3.1.86 | Rectum_out_p_ctg_gfa_seq_fa_len_circular_1064524_1063010 or Rectum_out_p_ctg_gfa_seq_fa_len_circular_327623_328285 or Rectum_out_p_ctg_gfa_seq_fa_len_circular_334841_335593 | -
(3R)-3-Hydroxypalmitoyl-[acyl-carrier-protein] hydro-lyase | HMA ⇌ H2O + (2E)-Tetradecenoyl-[acp] | cytosol | 2.3.1.85, 2.3.1.86 | Rectum_out_p_ctg_gfa_seq_fa_len_circular_1064524_1063010 or Rectum_out_p_ctg_gfa_seq_fa_len_circular_327623_328285 | -
Tetradecanoyl-[acyl-carrier protein]:malonyl-CoA C-acyltransferase(decarboxylating, oxoacyl- and enoyl-reducing) | H+ + NADH + (2E)-Tetradecenoyl-[acp] → NAD + Myristoyl-ACP | cytosol | 2.3.1.85, 2.3.1.86 | Rectum_out_p_ctg_gfa_seq_fa_len_circular_1064524_1063010 or Rectum_out_p_ctg_gfa_seq_fa_len_circular_327623_328285 or Rectum_out_p_ctg_gfa_seq_fa_len_circular_334841_335593 | -
acyl-[acyl-carrier-protein]:NAD+ oxidoreductase | H+ + NADH + trans-2,3-Dehydroacyl-[acyl-carrier protein] → NAD + Acyl-[acyl-carrier protein] | cytosol | 1.3.1.9 | Rectum_out_p_ctg_gfa_seq_fa_len_circular_334841_335593 | -
(3R)-3-Hydroxypalmitoyl-[acyl-carrier protein] hydro-lyase | R-3-hydroxypalmitoyl-acyl-carrierprotein- ⇌ H2O + 2-Hexadecenoyl-[acyl-carrier protein] | cytosol | 4.2.1.59, 4.2.1.58, 4.2.1.60, 4.2.1.61 | - | -
rxn07579 | H+ + NADH + (2E)-Octadecenoyl-[acp] → NAD + Stearoyl-[acyl-carrier protein] | cytosol | 1.3.1.9 | Rectum_out_p_ctg_gfa_seq_fa_len_circular_334841_335593 | -
3-hydroxyacyl-[acyl-carrier-protein] dehydratase (n-C12:1) | (R)-3-hydroxy-cis-dodec-5-enoyl-[acyl-carrier protein] → H2O + trans-3-cis-5-dodecenoyl-[acyl-carrier protein] | cytosol | 4.2.1.59, 4.2.1.58, 4.2.1.60, 4.2.1.61 | - | -
enoyl-[acyl-carrier-protein] reductase (NADH) (n-C12:1) | H+ + NADH + trans-3-cis-5-dodecenoyl-[acyl-carrier protein] ⇌ NAD + cis-dodec-5-enoyl-[acyl-carrier protein] | cytosol | 1.3.1.9 | Rectum_out_p_ctg_gfa_seq_fa_len_circular_334841_335593 | -
3-hydroxyacyl-[acyl-carrier-protein] dehydratase (n-C14:1) | (R)-3-hydroxy-cis-myristol-7-eoyl-[acyl-carrier protein] → H2O + trans-3-cis-7-myristoleoyl-[acyl-carrier protein] | cytosol | 4.2.1.59, 4.2.1.58, 4.2.1.60, 4.2.1.61 | - | -
enoyl-[acyl-carrier-protein] reductase (NADH) (n-C14:1) | H+ + NADH + trans-3-cis-7-myristoleoyl-[acyl-carrier protein] ⇌ NAD + Tetradecenoyl-ACP | cytosol | 1.3.1.9 | Rectum_out_p_ctg_gfa_seq_fa_len_circular_334841_335593 | -
3-hydroxyacyl-[acyl-carrier-protein] dehydratase (n-C16:1) | (R)-3-hydroxy-cis-palm-9-eoyl-[acyl-carrier protein] → H2O + trans-3-cis-9-palmitoleoyl-[acyl-carrier protein] | cytosol | 4.2.1.59, 4.2.1.58, 4.2.1.60, 4.2.1.61 | - | -
enoyl-[acyl-carrier-protein] reductase (NADH) (n-C16:1) | H+ + NADH + trans-3-cis-9-palmitoleoyl-[acyl-carrier protein] ⇌ NAD + Hexadecenoyl-ACP | cytosol | 1.3.1.9 | Rectum_out_p_ctg_gfa_seq_fa_len_circular_334841_335593 | -
3-hydroxyacyl-[acyl-carrier-protein] dehydratase (n-C18:0) | R-3-Hydroxyoctadecanoyl-acyl-carrierprotein- → H2O + trans-octadec-2-enoyl-[acyl-carrier protein] | cytosol | 4.2.1.59, 4.2.1.58, 4.2.1.60, 4.2.1.61 | - | -
3-hydroxyacyl-[acyl-carrier-protein] dehydratase (n-C18:1) | (R)-3-hydroxy-cis-vacc-11-enoyl-[acyl-carrier protein] → H2O + trans-3-cis-11-vacceoyl-[acyl-carrier protein] | cytosol | 4.2.1.59, 4.2.1.58, 4.2.1.60, 4.2.1.61 | - | -
enoyl-[acyl-carrier-protein] reductase (NADH) (n-C18:1) | H+ + NADH + trans-3-cis-11-vacceoyl-[acyl-carrier protein] ⇌ NAD + Octadecenoyl-ACP | cytosol | 1.3.1.9 | Rectum_out_p_ctg_gfa_seq_fa_len_circular_334841_335593 | -

Subsystem: 8-amino-7-oxononanoate biosynthesis IV